Sulfur cycle - Proteus penneri
KEGG pathway ppee01320
Organism: Proteus penneri (Prokaryotes > Bacteria > Enterobacteria > Proteus)
Derived from the reference map by orthology, which does not show that the pathway is active here.
Only part of this genome's gene assignments is listed here.
Class: Pathway map

[Assimilatory sulfate reduction, sulfate => H2S (module M00176, partly present)]
(1) Sulfate => Adenylyl sulfate. ATP + Sulfate <=> Diphosphate + Adenylyl sulfate (R00529, EC 2.7.7.4). Catalysed by sulfate adenylyltransferase subunit 1: cysN (I6G31_13145); sulfate adenylyltransferase subunit 2: cysD (I6G31_13140).
(2) Adenylyl sulfate => 3'-Phosphoadenylyl sulfate. ATP + Adenylyl sulfate <=> ADP + 3'-Phosphoadenylyl sulfate (R00509, EC 2.7.1.25). Catalysed by adenylylsulfate kinase: cysC (I6G31_13150).
(3) 3'-Phosphoadenylyl sulfate => Sulfite. Thioredoxin + 3'-Phosphoadenylyl sulfate <=> Thioredoxin disulfide + Sulfite + Adenosine 3',5'-bisphosphate (R02021, EC 1.8.4.8). Catalysed by phosphoadenosine phosphosulfate reductase: I6G31_13130.
(4) Sulfite => Hydrogen sulfide. Hydrogen sulfide + 3 NADP+ + 3 H2O <=> Sulfite + 3 NADPH + 3 H+ (R00858, EC 1.8.1.2). Catalysed by sulfite reductase (NADPH) flavoprotein alpha-component: cysJ (I6G31_13120).

[Further reactions]
  Hydrogen sulfide => L-Cysteine. O-Acetyl-L-serine + Hydrogen sulfide <=> L-Cysteine + Acetate (R00897, EC 2.5.1.47). Catalysed by cysteine synthase: cysK (I6G31_15295).
  Links Tetrathionate and Thiosulfate. Tetrathionate + 2 e- <=> 2 Thiosulfate (R10150). Catalysed by tetrathionate reductase subunit B: ttrB (I6G31_16360); tetrathionate reductase subunit C: ttrC (I6G31_16365).

[Modules complete in this genome]
  Cysteine biosynthesis, serine => cysteine (M00021)
